pyrimidine deoxyribonucleotides de novo biosynthesis IV in Phocaeicola dorei DSM 17855
Subsystem of Generated by homology with MetaCyc database (JunGeng/Microbiota-D3), a genome-scale metabolic model of Phocaeicola dorei DSM 17855. It holds 4 reactions and 5 genes.

- ATP + dTDP → ADP + dTTP in the system. dTDP kinase (EC 2.7.4.6), encoded by GKD17_RS02135 [WP_007831404.1] or ndk [WP_007840786.1].
- CDP + Red-Thioredoxin → dCDP + Ox-Thioredoxin + H2O in the system. CDP reductase (EC 1.17.4.1), encoded by GKD17_RS16215 [WP_007831860.1] or GKD17_RS10730 [WP_007835706.1].
- ATP + dCDP → ADP + dCTP in the system. dCDP kinase (EC 2.7.4.6), encoded by GKD17_RS02135 [WP_007831404.1] or ndk [WP_007840786.1].
- dUMP + (-)CH2H4folate → DIHYDROFOLATE-GLU-N + dTMP in the system. dTMP synthase;thymidylate synthase;5,10-methylenetetrahydrofolate:dUMP C-methyltransferase (EC 2.1.1.45), encoded by GKD17_RS03410 [WP_007836216.1].